reconA (resendislab/Modeling_Heterogeneity_Cancer_Metabolism_MICOM): Methionine and cysteine metabolism
Organism: Homo sapiens
4 reactions and 8 genes.

reaction | equation | compartment | EC | gene rule | PMID
MCLOR: 3-Mercaptolactate:NAD+ oxidoreductase | NAD(1-) + 3-mercaptolactic acid <-> H+ + NADH(2-) + 3-mercaptopyruvate | cytoplasm | 1.1.1.27 | LDHAL6B or LDHAL6A or UEVLD or (LDHA and LDHB) or LDHA or LDHB or LDHC | 7054184
CYSGLTH: Glutathione:cystine oxidoreductase | L-cystine + 2 glutathionate(1-) <-> 2 L-cysteine + glutathione disulfide(2-) | cytoplasm | 1.8.4.4 | - | 15189131, 932033
r0027: NADPH:CoA-glutathione oxidoreductase EC:1.8.1.9 | NADP(3-) + 2 L-cysteine <-> H+ + NADPH(4-) + L-cystine | cytoplasm | 1.8.1.9 | TXNRD1 or TXNRD2 | 18042542
SFCYSc: Formation of sulfocysteine | 3 H+ + sulfate + L-cysteine <-> S-sulfo-L-cysteine + H2O | cytoplasm | - | - | 2621485